Fatty acid oxidation (yun-vis/bionetdata): genome-scale metabolic model of an organism or community that the file does not name
File Fatty acid oxidation.sbml in the GitHub repository yun-vis/bionetdata.

The model has 869 reactions, 960 metabolites and 0 genes. Metabolites by compartment: unstated 960.
The model file names no subsystems; reactions are grouped by the subsystem or pathway that their identifiers have in BiGG, VMH, KEGG or MetaCyc, so a group may be only a fragment of its pathway.

Subsystems (reactions, genes):
- Fatty acid oxidation: 498, 0
- Reactions with no subsystem: 167, 0
- Carnitine shuttle: 109, 0
- Fatty Acid Metabolism: 31, 0
- Fatty acid activation: 29, 0
- Fatty acid oxidation, peroxisome: 19, 0
- Exchange and demand reactions: 8, 0
- Fatty acid synthesis: 4, 0
- Membrane Lipid Metabolism: 3, 0
- Methane metabolism: 1, 0